Organism: Homo sapiens
Category: Metabolic

## Description
A triglyceride (TG, triacylglycerol, TAG, or triacylglyceride) is an ester derived from glycerol and three fatty acids. Triglycerides are the main constituents of body fat in humans and other animals, as well as vegetable fat. They are also present in the blood to enable the bidirectional transference of adipose fat and blood glucose from the liver, and are a major component of human skin oils. (Wikipedia) De novo biosynthesis of triglycerides is also known as the phosphatidic acid pathway, and it is mainly associated with the liver and adipose tissue. All membrane-localized enzymes are coloured dark green in the image. First, dihydroxyacetone phosphate (or glycerone phosphate) from glycolysis is used by the cytosolic enzyme glycerol-3-phosphate dehydrogenase [NAD(+)] to synthesize sn-glycerol 3-phosphate. Second, the mitochondrial outer membrane enzyme glycerol-3-phosphate acyltransferase esterifies an acyl-group to the sn-1 position of sn-glycerol 3-phosphate to form 1-acyl-sn-glycerol 3-phosphate (lysophosphatidic acid or LPA). The next three steps are localized to the endoplasmic reticulum membrane. The enzyme 1-acyl-sn-glycerol-3-phosphate acyltransferase converts LPA into phosphatidic acid (1,2-diacyl-sn-glycerol 3-phosphate) by esterifying an acyl-group to the sn-2 position of the glycerol backbone. Next, magnesium-dependent phosphatidate phosphatase catalyzes the conversion of phosphatidic acid into diacylglycerol. Last, the enzyme diacylglycerol O-acyltransferase synthesizes triacylglycerol from diacylglycerol and a fatty acyl-CoA.

## Proteins
Glycerol-3-phosphate acyltransferase 1, mitochondrial (GPAM, Q9HCL2); Glycerol-3-phosphate dehydrogenase [NAD(+)], cytoplasmic (GPD1, P21695); 1-acyl-sn-glycerol-3-phosphate acyltransferase alpha (AGPAT1, Q99943); Diacylglycerol O-acyltransferase 1 (DGAT1, O75907); Phosphatidate phosphatase LPIN1 (LPIN1, Q14693)

## Metabolites
Anteisoheneicosanoyl-CoA; Anteisopentadecanoyl-CoA; Coenzyme A; DG(i-21:0/a-15:0/0:0); Dihydroxyacetone phosphate; Glycerol 3-phosphate; Hydrogen Ion; Isoheneicosanoyl-CoA; LPA(i-21:0/0:0); NAD; NADH; PA(i-21:0/a-15:0); Phosphate; TG(i-21:0/a-15:0/a-21:0); Water

## Reactions and transport
1. NADH + Dihydroxyacetone phosphate + Hydrogen Ion => NAD + Glycerol 3-phosphate; enzyme: Glycerol-3-phosphate dehydrogenase [NAD(+)], cytoplasmic (GPD1)
2. Isoheneicosanoyl-CoA + Glycerol 3-phosphate => Coenzyme A + LPA(i-21:0/0:0); enzyme: Glycerol-3-phosphate acyltransferase 1, mitochondrial (GPAM)
3. Anteisopentadecanoyl-CoA + LPA(i-21:0/0:0) => Coenzyme A + PA(i-21:0/a-15:0); enzyme: 1-acyl-sn-glycerol-3-phosphate acyltransferase alpha (AGPAT1)
4. Water + PA(i-21:0/a-15:0) => DG(i-21:0/a-15:0/0:0) + Phosphate; enzyme: Phosphatidate phosphatase LPIN1 (LPIN1)
5. DG(i-21:0/a-15:0/0:0) + Anteisoheneicosanoyl-CoA => Coenzyme A + TG(i-21:0/a-15:0/a-21:0); enzyme: Diacylglycerol O-acyltransferase 1 (DGAT1)

## Linked pathways
Glycolysis via Dihydroxyacetone phosphate

## References
PMID 18238778, PMID 21873652, PMID 16214399, PMID 8944226, PMID 24549054, PMID 7772607, PMID 14702039, PMID 17974005

Pathway: De Novo Triacylglycerol Biosynthesis TG(i-21:0/a-15:0/a-21:0) (SMP0041130, PW042034)